Brucella_SEED_model (jotech/gapseq), a genome-scale metabolic model of an organism or community that the file does not name: subsystems with one or two reactions
The model file names no subsystems; reactions are grouped by the subsystem or pathway that their identifiers have in BiGG, VMH, KEGG or MetaCyc, so a group may be only a fragment of its pathway.

Biosynthesis of siderophore group nonribosomal peptides
- H2O + Isochorismate => Pyruvate + 2,3-Dihydroxy-2,3-dihydrobenzoate in the cytosol_0. Isochorismate pyruvate-hydrolase (EC 3.3.2.1), encoded by fig|6666666.289771.peg.3193.

superpathway of purines degradation in plants
- H2O + H+ + Guanosine <=> NH3 + Xanthosine in the cytosol_0. Guanosine aminohydrolase (EC 3.5.4.15), encoded by fig|6666666.289771.peg.1421.

homospermidine biosynthesis
- Putrescine + Spermidine <=> 1,3-Propanediamine + Homospermidine in the cytosol_0. Spermidine putrescine 4 aminobutyltransferase propane 1 3 diamine forming (EC 2.5.1.44, 2.5.1.45), encoded by fig|6666666.289771.peg.310.

glycerol-3-phosphate to cytochrome bo oxidase electron transfer
- Glycerol-3-phosphate + Ubiquinone-8 => Glycerone-phosphate + Ubiquinol-8 in the cytosol_0. sn glycerol 3 phosphate ubiquinone 8 oxidoreductase (EC 1.1.5.3, 1.1.99.5), encoded by fig|6666666.289771.peg.221.
- Glycerol-3-phosphate + 2-Demethylmenaquinone 8 => Glycerone-phosphate + 2-Demethylmenaquinol 8 in the cytosol_0. anaerobic glycerol 3 phosphate dehydrogenase (EC 1.1.5.3, 1.1.99.5), encoded by fig|6666666.289771.peg.221.

(aminomethyl)phosphonate degradation
- H2O + PPi => 2 Phosphate + H+ in the cytosol_0. diphosphate phosphohydrolase (EC 3.6.1.1), encoded by fig|6666666.289771.peg.2603 or fig|6666666.289771.peg.2345.

Nitrogen metabolism
- NADH + H+ + 2 NO <=> H2O + NAD + Nitrous oxide in the cytosol_0. nitrous oxide NAD plus oxidoreductase (EC 1.7.1.14), encoded by fig|6666666.289771.peg.1016 or fig|6666666.289771.peg.1015.
- H2O + NO + Oxidized azurin <=> 2 H+ + Nitrite + Reduced azurin in the cytosol_0. nitric oxide oxidized azurin oxidoreductase (EC 1.7.2.1), encoded by fig|6666666.289771.peg.1023.

Styrene degradation
- NADH + O2 + H+ + Styrene <=> NAD + Styrene cis-glycol in the cytosol_0. rxn03717 (EC 1.14.12.-), encoded by fig|6666666.289771.peg.5078.
- H2O + Acrylamide => NH3 + Acrylate in the cytosol_0. AMID5 (EC 3.5.1.4), encoded by fig|6666666.289771.peg.2557.

Tropane, piperidine and pyridine alkaloid biosynthesis
- 2 Putrescine <=> NH3 + Homospermidine in the cytosol_0. Putrescine:putrescine 4-aminobutyltransferase (ammonia-forming) (EC 2.5.1.44), encoded by fig|6666666.289771.peg.310.

anaerobic aromatic compound degradation (Thauera aromatica)
- H2O + 6-Oxo-2-hydroxycyclohexane-1-carboxyl-CoA <=> H+ + 3-Hydroxypimelyl-CoA in the cytosol_0. rxn03872 (EC 3.1.2.-, 3.7.1.21), encoded by fig|6666666.289771.peg.150.

Fluorobenzoate degradation
- NADH + O2 + H+ + Fluorobenzene <=> NAD + 4-Fluorocyclohexadiene-cis,cis-1,2-diol in the cytosol_0. rxn07892 (EC 1.14.12.-), encoded by fig|6666666.289771.peg.5078.
- NADH + O2 + H+ + Fluorobenzene <=> NAD + 1-Fluorocyclohexadiene-cis,cis-1,2-diol in the cytosol_0. rxn07893 (EC 1.14.12.-), encoded by fig|6666666.289771.peg.5078.

2-deoxy-D-glucose 6-phosphate degradation
- NAD + 2-Deoxy-D-gluconate <=> NADH + H+ + 3-Dehydro-2-deoxy-D-gluconate in the cytosol_0. 2-deoxy-D-gluconate 3-dehydrogenase (EC 1.1.1.125), encoded by fig|6666666.289771.peg.3474 or fig|6666666.289771.peg.2148.

pyruvate fermentation to opines
- H2O + NAD + beta-Alanopine <=> NADH + Pyruvate + H+ + beta-Alanine in the cytosol_0. N D 1 carboxyethyl beta alanine NAD plus oxidoreductase beta alanine forming (EC 1.5.1.26), encoded by fig|6666666.289771.peg.1809 or fig|6666666.289771.peg.2212 or fig|6666666.289771.peg.2523.

Carbon fixation pathways in prokaryotes
- (3S)-Citryl-CoA <=> Acetyl-CoA + Oxaloacetate + H+ in the cytosol_0. 3S citryl CoA oxaloacetate lyase acetyl CoA forming (EC 4.1.3.34), encoded by fig|6666666.289771.peg.3515.
- Fumarate + FADH2 => FAD + Succinate + H+ in the cytosol_0. Succinate:(acceptor) oxidoreductase (EC 1.3.99.1), encoded by fig|6666666.289771.peg.2641 or fig|6666666.289771.peg.2640 or (fig|6666666.289771.peg.2638 and unknown gene and fig|6666666.289771.peg.2639).

Flavonoid biosynthesis
- NADPH + 4 H+ + 3 Malonyl-CoA + 4-Coumaroyl-CoA <=> H2O + NADP + 4 CoA + 3 CO2 + Isoliquiritigenin in the cytosol_0. malonyl-CoA:4-coumaroyl-CoA malonyltransferase (cyclizing, reducing) (EC 1.3.1.-, 2.3.1.170, 2.3.1.74), encoded by fig|6666666.289771.peg.4232 or fig|6666666.289771.peg.4081.

L-proline biosynthesis II (from arginine)
- H2O + 2 H+ + Citrulline <=> CO2 + NH3 + Ornithine in the cytosol_0. L-Citrulline N5-carbamoyldihydrolase (EC 3.5.1.20), encoded by fig|6666666.289771.peg.1895 or fig|6666666.289771.peg.1890.

poly(ribitol phosphate) wall teichoic acid biosynthesis I (B. subtilis)
- UDP-N-acetyl-D-mannosamine + Undecaprenyl diphospho N-acetyl-glucosamine <=> UDP + N-Acetyl-beta-D-mannosaminyl-1,4-N-acetyl-D- glucosaminyldiphosphoundecaprenol in the cytosol_0. UDP N acetyl D mannosamine N acetyl beta D glucosaminyldiphosphoundecaprenol beta 1 4 N acetylmannosaminyltransferase (EC 2.4.1.187), encoded by fig|6666666.289771.peg.3540.

Monoterpenoid biosynthesis
- NADPH + O2 + H+ + (+)-Limonene <=> H2O + NADP + (+)-trans-Carveol in the cytosol_0. limonene NADPH oxygen oxidoreductase 6 hydroxylating (EC 1.14.13.80, 1.14.14.53), encoded by fig|6666666.289771.peg.1705.
- H2O + Geranyldiphosphate <=> PPi + H+ + Linalool in the cytosol_0. geranyl-diphosphate diphosphate-lyase [(3R)-linalool-forming] (EC 4.2.3.26), encoded by fig|6666666.289771.peg.2204.

fructan biosynthesis
- 2 Sucrose <=> D-Glucose + 1F-beta-D-Fructosylsucrose in the cytosol_0. sucrose sucrose 1 beta D fructosyltransferase (EC 2.4.1.99), encoded by fig|6666666.289771.peg.131.

Steroid hormone biosynthesis
- H2O + Dehydroepiandrosterone sulfate <=> Sulfate + H+ + DHA in the cytosol_0. 3beta-Hydroxyandrost-5-en-17-one 3-sulfate sulfohydrolase (EC 3.1.6.2), encoded by fig|6666666.289771.peg.4569.

citrate lyase activation
- ATP + Dephospho-CoA <=> Adenine + 2'-(5''-triphosphoribosyl)-3'-dephospho-CoA in the cytosol_0. ATP 3 dephospho CoA 5 triphosphoribosyltransferase (EC 2.4.2.52, 2.7.8.25), encoded by fig|6666666.289771.peg.2223.

Butirosin and neomycin biosynthesis
- NADH + FMN + 2 H+ => NAD + FMNH2 in the cytosol_0. FMNH2:NAD+ oxidoreductase (EC 1.5.1.-, 1.5.1.29, 1.5.1.39), encoded by fig|6666666.289771.peg.4247.

Sphingolipid metabolism
- Neu5Ac + Cerebroside <=> H2O + GM4 in the cytosol_0. Acylneuraminyl hydrolase (EC 3.2.1.18), encoded by fig|6666666.289771.peg.5183.

Clavulanic acid biosynthesis
- L-Arginine + Glyceraldehyde3-phosphate <=> Phosphate + H+ + L-N2-(2-Carboxyethyl)arginine in the cytosol_0. rxn03762 (EC 2.5.1.66), encoded by fig|6666666.289771.peg.283 or fig|6666666.289771.peg.4629.

Toluene degradation
- NADH + O2 + H+ + Tosylate <=> NAD + Sulfite + 4-Methylcatechol in the cytosol_0. toluene 4 sulfonate NADH oxygen oxidoreductase 3 4 hydroxylating sulfite forming (EC 1.14.12.-), encoded by fig|6666666.289771.peg.5078.
- NAD + (Hydroxymethylphenyl)succinyl-CoA <=> NADH + H+ + Benzoylsuccinyl-CoA in the cytosol_0. (3S)-3-Hydroxyacyl-CoA:NAD+ oxidoreductase (EC 1.1.1.35), encoded by fig|6666666.289771.peg.991 or fig|6666666.289771.peg.4644 or fig|6666666.289771.peg.3801 or fig|6666666.289771.peg.4233.

acetyl-CoA fermentation to butanoate II
- NADP + 3-Hydroxybutanoyl-CoA <=> NADPH + 2 H+ + Acetoacetyl-CoA in the cytosol_0. (S)-3-Hydroxybutanoyl-CoA:NADP+ oxidoreductase (EC 1.1.1.157, 1.1.1.36), encoded by fig|6666666.289771.peg.2577 or fig|6666666.289771.peg.991.

Lipoic acid metabolism
- ATP + Lipoate <=> PPi + Lipoyl-AMP in the cytosol_0. ATP:lipoate adenylyltransferase (EC 2.7.7.63), encoded by fig|6666666.289771.peg.1327.

Indole alkaloid biosynthesis
- S-Adenosyl-L-methionine + 16-Methoxy-2,3-dihydro-3-hydroxytabersonine <=> S-Adenosyl-homocysteine + H+ + Deacetoxyvindoline in the cytosol_0. S Adenosyl L methionine 16 methoxy 2 3 dihydro 3 hydroxytabersonine N methyltransferase (EC 2.1.1.99), encoded by fig|6666666.289771.peg.382.

D-Arginine and D-ornithine metabolism
- Ornithine <=> D-Ornithine in the cytosol_0. ornithine racemase (EC 5.1.1.10, 5.1.1.12, 5.1.1.9), encoded by fig|6666666.289771.peg.3801 or fig|6666666.289771.peg.4233.
- L-Arginine <=> D-Arginine in the cytosol_0. arginine racemase (EC 5.1.1.9), encoded by fig|6666666.289771.peg.4233 or fig|6666666.289771.peg.3801.

L-idonate degradation
- NADP + GLCN <=> NADPH + H+ + 5-Dehydrogluconate in the cytosol_0. D-Gluconate:NADP+ 5-oxidoreductase (EC 1.1.1.69), encoded by fig|6666666.289771.peg.4042.

Selenocompound metabolism
- H2O + ATP + Selenide <=> Phosphate + AMP + 2 H+ + Selenophosphate in the cytosol_0. ATP:selenide, water phosphotransferase (EC 2.7.9.3), encoded by fig|6666666.289771.peg.4906.
- H+ + Selenophosphate + L-Seryl-tRNA(Sec) <=> Phosphate + L-Selenocysteinyl-tRNA(Sec) in the cytosol_0. selenophosphate L seryl tRNASec selenium transferase (EC 2.9.1.1), encoded by fig|6666666.289771.peg.4562 or fig|6666666.289771.peg.2157.

superoxide radicals degradation
- 2 H+ + 2 O2- => O2 + H2O2 in the cytosol_0. Superoxide:superoxide oxidoreductase (EC 1.15.1.1), encoded by fig|6666666.289771.peg.3965 or fig|6666666.289771.peg.639.

superpathway of chorismate metabolism
- H2O + GTP => Formate + H+ + 7,8-Dihydroneopterin 3'-triphosphate in the cytosol_0. GTP 7,8-8,9-dihydrolase (EC 3.5.4.16), encoded by fig|6666666.289771.peg.1422 or fig|6666666.289771.peg.4064.
- 1-4-Dihydroxy-2-naphthoate + Farnesylfarnesylgeraniol => 2-Demethylmenaquinol 8 + PPi + CO2 in the cytosol_0. 1,4-dihydroxy-2-naphthoate octaprenyltransferase (EC 2.5.1.74), encoded by unknown gene.

choline-O-sulfate degradation
- H2O + Choline sulfate => Sulfate + H+ + Choline in the cytosol_0. Choline sulfate sulfohydrolase (EC 3.1.6.6), encoded by fig|6666666.289771.peg.4569.

Flavone and flavonol biosynthesis
- S-Adenosyl-L-methionine + Apigenin <=> S-Adenosyl-homocysteine + H+ + Acacetin in the cytosol_0. S Adenosyl L methionine 5 7 4 trihydroxyflavone 4 O methyltransferase (EC 2.1.1.75), encoded by fig|6666666.289771.peg.524 or fig|6666666.289771.peg.4672.

Butanoate metabolism
- ACTN <=> (S)-Acetoin in the cytosol_0. Acetoin racemase (EC 5.1.2.4), encoded by fig|6666666.289771.peg.1123.
- ATP + CoA + Acetoacetate => PPi + AMP + H+ + Acetoacetyl-CoA in the cytosol_0. Acetoacetate:CoA ligase (AMP-forming) (EC 6.2.1.16), encoded by (fig|6666666.289771.peg.328 or fig|6666666.289771.peg.652) and fig|6666666.289771.peg.32.

rubber biosynthesis
- Isopentenyldiphosphate + Farnesyldiphosphate => PPi + H+ + trans,trans,cis-Geranylgeranyl diphosphate in the cytosol_0. Farnesyl diphosphate Isopentenyl diphosphate farnesyl cistransferase (EC 2.5.1.-), encoded by fig|6666666.289771.peg.1568.

sophoraflavanone G biosynthesis
- DMAPP + Leachianone G <=> PPi + H+ + Sophoraflavanone G in the cytosol_0. dimethylallyl-diphosphate:leachianone-G 2''-dimethylallyltransferase (EC 2.5.1.71), encoded by fig|6666666.289771.peg.1801.

formaldehyde oxidation II (glutathione-dependent)
- NADP + S-(Hydroxymethyl)glutathione <=> NADPH + H+ + S-Formylglutathione in the cytosol_0. S-(hydroxymethyl)glutathione:NADP+ oxidoreductase (EC 1.1.1.284), encoded by fig|6666666.289771.peg.153.

heterolactic fermentation
- NAD + 6-Phospho-D-gluconate <=> NADH + CO2 + D-Ribulose5-phosphate in the cytosol_0. rxn11040 (EC 1.1.1.343, 1.1.1.44), encoded by fig|6666666.289771.peg.3548.

superpathway of phospholipid biosynthesis II (plants)
- CTP + N-Methylethanolamine phosphate <=> PPi + CDP-N-methylethanolamine in the cytosol_0. CTP:N-methylethanolamine-phosphate cytidylyltransferase (EC 2.7.7.57), encoded by fig|6666666.289771.peg.1532.

ATP biosynthesis
- ADP [cytosol_0] + Phosphate [cytosol_0] + 4 H+ [extracellular_0] <=> H2O [cytosol_0] + ATP [cytosol_0] + 3 H+ [cytosol_0]. F1 ATPase (EC 3.6.3.14, 7.1.2.2), encoded by fig|6666666.289771.peg.2474 and fig|6666666.289771.peg.454 and fig|6666666.289771.peg.2475 and unknown genes and fig|6666666.289771.peg.2471 and fig|6666666.289771.peg.2472 and fig|6666666.289771.peg.2473.

Isoflavonoid biosynthesis
- NADP + 2'-Hydroxydihydrodaidzein <=> NADPH + H+ + 2'-Hydroxydaidzein in the cytosol_0. 2'-hydroxy-2,3-dihydrodaidzein:NADP+ 2-oxidoreductase (EC 1.3.1.51), encoded by fig|6666666.289771.peg.1718.

adenosylcobalamin biosynthesis II (aerobic)
- S-Adenosyl-L-methionine + UroporphyrinogenIII <=> S-Adenosyl-homocysteine + H+ + Precorrin 1 in the cytosol_0. S-adenosyl-L-methionine:uroporphyrinogen-III C-methyltransferase (EC 2.1.1.107), encoded by fig|6666666.289771.peg.1716 or fig|6666666.289771.peg.197.
- S-Adenosyl-L-methionine + Precorrin 1 <=> S-Adenosyl-homocysteine + Precorrin 2 in the cytosol_0. S-adenosyl-L-methionine:precorrin-1 C-methyltransferase (EC 2.1.1.107), encoded by fig|6666666.289771.peg.197 or fig|6666666.289771.peg.1716.

Ethylbenzene degradation
- NADH + O2 + H+ + Ethylenzene <=> NAD + cis-1,2-Dihydro-3-ethylcatechol in the cytosol_0. rxn03740 (EC 1.14.12.-), encoded by fig|6666666.289771.peg.5078.

Caprolactam degradation
- H2O + O2 + Cyclohexanamine <=> NH3 + H2O2 + Cyclohexanone in the cytosol_0. Cyclohexylamine:oxygen oxidoreductase (deaminating) (EC 1.4.3.12), encoded by fig|6666666.289771.peg.385.

L-carnitine degradation II
- NAD + Carnitine <=> NADH + H+ + 3-Dehydrocarnitine in the cytosol_0. Carnitine:NAD+ 3-oxidoreductase (EC 1.1.1.108), encoded by fig|6666666.289771.peg.4834.

aerobic respiration I (cytochrome c)
- NADH + H+ + Ubiquinone-8 => NAD + Ubiquinol-8 in the cytosol_0. dihydronicotinamide adenine dinucleotide coenzyme Q reductase (EC 1.6.5.2, 1.6.5.3, 1.6.5.9), encoded by fig|6666666.289771.peg.4406.
- Succinate + Ubiquinone-8 <=> Fumarate + Ubiquinol-8 in the cytosol_0. fumarate reductase complex ie FRD involved in anaerobic respiration repressed in aerobic respiration (EC 1.3.5.1, 1.3.99.1), encoded by fig|6666666.289771.peg.2639 or unknown genes and fig|6666666.289771.peg.2641 and unknown genes and fig|6666666.289771.peg.2640) or (fig|6666666.289771.peg.2639 and fig|6666666.289771.peg.2638).

acetoin degradation
- NAD + CoA + ACTN <=> NADH + Acetyl-CoA + H+ + Acetaldehyde in the cytosol_0. acetyl CoA acetoin O acetyltransferase (EC 2.3.1.190), encoded by (fig|6666666.289771.peg.962 or fig|6666666.289771.peg.3690) and unknown gene and (fig|6666666.289771.peg.3692 or fig|6666666.289771.peg.964) and (fig|6666666.289771.peg.963 or fig|6666666.289771.peg.3691).

Synthesis and degradation of ketone bodies
- NAD + (R)-3-Hydroxybutanoate <=> NADH + H+ + Acetoacetate in the cytosol_0. 3 Hydroxybutanoate NAD plus oxidoreductase (EC 1.1.1.30), encoded by fig|6666666.289771.peg.2451 or fig|6666666.289771.peg.4237.
- HMG-CoA <=> Acetyl-CoA + Acetoacetate in the cytosol_0. S 3 hydroxy 3 methylglutaryl CoA acetoacetate lyase acetyl CoA forming (EC 4.1.3.4), encoded by fig|6666666.289771.peg.36.

Sulfur metabolism
- 3-phosphoadenylylsulfate + trdrd => Adenosine 3-5-bisphosphate + H+ + Sulfite + trdox in the cytosol_0. adenosine 3 5 bisphosphate sulfite oxidized thioredoxin oxidoreductase 3 phosphoadenosine 5 phosphosulfate forming (EC 1.8.4.8), encoded by unknown gene and fig|6666666.289771.peg.200.
- 3 H2O + 3 NADP + H2S <=> 3 NADPH + 3 H+ + Sulfite in the cytosol_0. hydrogen-sulfide:NADP+ oxidoreductase (EC 1.8.1.2, 1.8.2.2), encoded by fig|6666666.289771.peg.199 and unknown gene.

C5-Branched dibasic acid metabolism
- CoA + H+ + 2-Hydroxyglutarate <=> H2O + Glyoxalate + Propionyl-CoA in the cytosol_0. propanoyl CoA glyoxylate C propanoyltransferase thioester hydrolysing 2 carboxyethyl forming (EC 2.3.3.11), encoded by fig|6666666.289771.peg.3682 or fig|6666666.289771.peg.4384.
- L-Citramalyl-CoA <=> H2O + Itaconyl-CoA in the cytosol_0. 3S citramalyl CoA hydro lyase itaconyl CoA forming (EC 4.2.1.56), encoded by fig|6666666.289771.peg.2967 or fig|6666666.289771.peg.2959 or fig|6666666.289771.peg.2103.

Metabolism of xenobiotics by cytochrome P450
- NADH + H+ + Chloral hydrate <=> H2O + NAD + Trichloroethanol in the cytosol_0. Trichloroethanol:NAD+ oxidoreductase (EC 1.1.1.1), encoded by fig|6666666.289771.peg.224 or fig|6666666.289771.peg.3908 or fig|6666666.289771.peg.4214 or fig|6666666.289771.peg.4808 or fig|6666666.289771.peg.1125.

Glycosphingolipid biosynthesis - ganglio series
- CMP-N-acetylneuraminate + GM3 <=> CMP + H+ + GD3 in the cytosol_0. CMP N acetylneuraminate alpha N acetylneuraminyl 2 3 beta D galactoside alpha 2 8 N acetylneuraminyltransferase (EC 2.4.99.8), encoded by fig|6666666.289771.peg.2446.

pyruvate fermentation to hexanol (engineered)
- NADH + H+ + (2E)-Hexenoyl-CoA => NAD + Hexanoyl-CoA in the cytosol_0. trans 2 hexenoyl CoA reductase NAD plus (EC 1.3.1.44), encoded by fig|6666666.289771.peg.4646.

Zeatin biosynthesis
- ATP + DMAPP <=> PPi + H+ + Isopentenyl-ATP in the cytosol_0. 2-Isopentenyl-diphosphate:ATP delta2-isopentenyltransferase (EC 2.5.1.-, 2.5.1.112), encoded by fig|6666666.289771.peg.1485.
- ADP + DMAPP <=> PPi + H+ + Isopentenyl-ADP in the cytosol_0. 2-Isopentenyl-diphosphate:ADP delta2-isopentenyltransferase (EC 2.5.1.-, 2.5.1.112), encoded by fig|6666666.289771.peg.1485.

long-chain fatty acid activation
- ATP + CoA + ocdca => PPi + AMP + H+ + strcoa in the cytosol_0. acyl coenzyme A ligase (EC 6.2.1.3), encoded by fig|6666666.289771.peg.328 or fig|6666666.289771.peg.652.
- ATP + CoA + Myristic acid => PPi + AMP + H+ + Myristoyl-CoA in the cytosol_0. acyl coenzyme A ligase (EC 6.2.1.3), encoded by fig|6666666.289771.peg.328 or fig|6666666.289771.peg.652.

L-lysine biosynthesis V
- NADPH + H+ + N2-Acetyl-L-aminoadipyl-delta-phosphate => NADP + Phosphate + N2-Acetyl-L-aminoadipate semialdehyde in the cytosol_0. rxn04658 (EC 1.2.1.-), encoded by fig|6666666.289771.peg.4602.

L-valine degradation I
- FADH2 + Methacrylyl-CoA => FAD + H+ + Isobutyryl-CoA in the cytosol_0. isobutyryl CoA dehydrogenase (EC 1.3.8.-), encoded by fig|6666666.289771.peg.1733.

Sesquiterpenoid and triterpenoid biosynthesis
- Farnesyldiphosphate <=> PPi + H+ + alpha-Farnesene in the cytosol_0. 2E 6E farnesyl diphosphate lyase 3E 6E alpha farnesene forming (EC 4.2.3.46), encoded by fig|6666666.289771.peg.498.

Atrazine degradation
- H2O + Biuret <=> NH3 + Allophanate in the cytosol_0. biuret amidohydrolase (EC 3.5.1.84), encoded by fig|6666666.289771.peg.2188 or fig|6666666.289771.peg.4647.

superpathway of cytosolic glycolysis (plants), pyruvate dehydrogenase and TCA cycle
- NAD + CoA + 2-Oxoglutarate <=> NADH + CO2 + Succinyl-CoA in the cytosol_0. 2 Oxoglutarate dehydrogenase complex (EC 1.2.1.M9, 1.2.4.2, 1.8.1.4), encoded by fig|6666666.289771.peg.2660 or fig|6666666.289771.peg.2655 or fig|6666666.289771.peg.2659.

Drug metabolism - other enzymes
- PRPP + 5-FU <=> PPi + 5-Fluorouridine monophosphate in the cytosol_0. 5 fluorouridine monophosphate diphosphate phospho alpha D ribosyl transferase (EC 2.4.2.10), encoded by fig|6666666.289771.peg.519.
- H2O + H+ + 5'-Deoxy-5-fluorocytidine <=> NH3 + Doxifluridine in the cytosol_0. 5'-deoxy-5-fluorocytidine aminohydrolase (EC 3.5.4.5), encoded by fig|6666666.289771.peg.3819.

trehalose biosynthesis I
- UDP-glucose + D-glucose-6-phosphate <=> UDP + Trehalose 6-phosphate in the cytosol_0. UDPglucose:D-glucose-6-phosphate 1-alpha-D-glucosyltransferase (EC 2.4.1.15), encoded by fig|6666666.289771.peg.627.

superpathway of histidine, purine, and pyrimidine biosynthesis
- S-Dihydroorotate + Ubiquinone-8 => Orotate + Ubiquinol-8 in the cytosol_0. S dihydroorotate quinone oxidoreductase (EC 1.3.3.1, 1.3.5.2), encoded by unknown gene and fig|6666666.289771.peg.3040.

1,5-anhydrofructose degradation
- NADP + 1,5-Anhydro-D-mannitol <=> NADPH + H+ + 1,5-Anhydro-D-fructose in the cytosol_0. 1,5-anhydro-D-mannitol:NADP+ oxidoreductase (EC 1.1.1.292), encoded by fig|6666666.289771.peg.2748.

Polyketide sugar unit biosynthesis
- dTDP-4-amino-4,6-dideoxy-D-glucose <=> NH3 + dTDP-3-oxo-4,6-dideoxy-D-glucose in the cytosol_0. dTDP-4-amino-4,6-dideoxy-D-glucose ammonia-lyase(dTDP-3-oxo-4,6-dideoxy-D-glucose-forming) (EC 4.3.1.-), encoded by fig|6666666.289771.peg.2051 or fig|6666666.289771.peg.3254.

L-cysteine degradation III
- HCN + Mercaptopyruvate <=> Pyruvate + H+ + Thiocyanate in the cytosol_0. 3-mercaptopyruvate:cyanide sulfurtransferase (EC 2.8.1.2), encoded by fig|6666666.289771.peg.4942.

pentose phosphate pathway (oxidative branch) I
- NADP + D-glucose-6-phosphate <=> NADPH + H+ + 6-phospho-D-glucono-1-5-lactone in the cytosol_0. D glucose 6 phosphate NADP plus 1 oxidoreductase (EC 1.1.1.363, 1.1.1.49), encoded by fig|6666666.289771.peg.3822.

2'-deoxymugineic acid phytosiderophore biosynthesis
- 3 S-Adenosyl-L-methionine <=> 4 H+ + 3 5-Methylthioadenosine + Nicotianamine in the cytosol_0. S adenosyl L methionine S adenosyl L methionine 3 amino 3 carboxypropyltransferase (EC 2.5.1.43), encoded by fig|6666666.289771.peg.2575.

Lipid A-core biosynthesis (E. coli K-12)
- 3 H+ + ADP-L-glycero-D-manno-heptose + kdo2-lipid a => ADP + heptosyl-kdo2-lipidA in the cytosol_0. heptosyltransferase I (LPS core synthesis) (EC 2.4.-.-), encoded by unknown gene.
- heptosyl-kdo2-lipidA + ADP-L-glycero-D-manno-heptose => ADP + heptosyl-heptosyl-kdo2-lipidA in the cytosol_0. heptosyltransferase II (LPS core synthesis) (EC 2.-.-.-), encoded by unknown gene.

superpathway of ergosterol biosynthesis I
- Supraene + 2 PPi + H+ + NADP => NADPH + 2 Farnesyldiphosphate in the cytosol_0. Squalene synthase (EC 2.5.1.21), encoded by unknown gene.

superpathway of (Kdo)2-lipid A biosynthesis
- D-Ribulose5-phosphate => D-Arabinose5-phosphate in the cytosol_0. D arabinose 5 phosphate aldose ketose isomerase (EC 5.3.1.13), encoded by unknown gene.